A KEGG organism pathway
Organism: Peptoniphilus sp. GNH (Prokaryotes > Bacteria > other Bacillota > Peptoniphilus)
Derived from the reference map by orthology, which does not show that the pathway is active here.

## Reaction sequence 1 (genes listed for only part of it)
Step 1: L-Methionine => S-Adenosyl-L-methionine. Orthophosphate + Diphosphate + S-Adenosyl-L-methionine <=> ATP + L-Methionine + H2O (R00177, EC 2.5.1.6). Catalysed by S-adenosylmethionine synthetase: metK (LV469_03675), LV469_05325, LV469_06050.
Step 2: S-Adenosyl-L-methionine => S-Adenosyl-L-homocysteine. S-Adenosyl-L-methionine + DNA cytosine <=> S-Adenosyl-L-homocysteine + 5-Methylcytosine in DNA (R04858, EC 2.1.1.37). Catalysed by DNA (cytosine-5)-methyltransferase 1: dcm (LV469_00120), LV469_05315, LV469_05405.
Step 3: S-Adenosyl-L-homocysteine => L-Homocysteine. Reaction R00192. No gene is listed for this step.
Step 4: L-Serine + L-Homocysteine => L-Cystathionine. Reaction R01290. No gene is listed for this step.

## Further reactions
  5'-Methylthioadenosine => S-Methyl-5-thio-D-ribose 1-phosphate. 5'-Methylthioadenosine + Orthophosphate <=> Adenine + S-Methyl-5-thio-D-ribose 1-phosphate (R01402, EC 2.4.2.28). Catalysed by purine-nucleoside/S-methyl-5'-thioadenosine phosphorylase / adenosine deaminase: pgeF (LV469_04020).
  L-Cystathionine => L-Homocysteine. L-Cystathionine + H2O <=> L-Homocysteine + Ammonia + Pyruvate (R01286, EC 4.4.1.13). Catalysed by cysteine-S-conjugate beta-lyase: LV469_04400.
  S-Adenosyl-L-methionine <=> S-Adenosyl-L-homocysteine (R10404, EC 2.1.1.-). Catalysed by putative AdoMet-dependent methyltransferase: LV469_04785.
  5'-Methylthioadenosine => 5'-S-Methyl-5'-thioinosine. 5'-Methylthioadenosine + H2O <=> 5'-S-Methyl-5'-thioinosine + Ammonia (R09660, EC 3.5.4.31). Catalysed by 5-methylthioadenosine/S-adenosylhomocysteine deaminase: LV469_02615.
  S-Inosyl-L-homocysteine => S-Adenosyl-L-homocysteine. S-Adenosyl-L-homocysteine + H2O <=> S-Inosyl-L-homocysteine + Ammonia (R00193, EC 3.5.4.28). Catalysed by 5-methylthioadenosine/S-adenosylhomocysteine deaminase: LV469_02615.
  2-Oxobutanoate <=> (S)-2-Aminobutanoate. (S)-2-Aminobutanoate + 2-Oxoglutarate <=> 2-Oxobutanoate + L-Glutamate (R10991, EC 2.6.1.42). Catalysed by branched-chain amino acid aminotransferase: LV469_03540.
  L-Cysteine <=> Pyruvate. L-Cysteine + H2O <=> Hydrogen sulfide + Pyruvate + Ammonia (R00782, EC 4.4.1.13). Catalysed by cysteine-S-conjugate beta-lyase: LV469_04400.
  3-Sulfino-L-alanine => 3-Sulfinylpyruvate. 3-Sulfino-L-alanine + 2-Oxoglutarate <=> 3-Sulfinylpyruvate + L-Glutamate (R02619, EC 2.6.1.1). Catalysed by aspartate aminotransferase: LV469_06885.
  Mercaptopyruvate => 3-Mercaptolactate. 3-Mercaptolactate + NAD+ <=> Mercaptopyruvate + NADH + H+ (R03104, EC 1.1.1.27). Catalysed by L-lactate dehydrogenase: LV469_04770.
  L-Cysteine <=> Mercaptopyruvate. L-Cysteine + 2-Oxoglutarate <=> Mercaptopyruvate + Glutamate (R00896, EC 2.6.1.1). Catalysed by aspartate aminotransferase: LV469_06885.
  L-Cysteate <=> 3-Sulfopyruvate. L-Cysteate + 2-Oxoglutarate <=> 3-Sulfopyruvate + L-Glutamate (R02433, EC 2.6.1.1). Catalysed by aspartate aminotransferase: LV469_06885.
  L-Cystine => Thiocysteine. L-Cystine + H2O <=> Pyruvate + Ammonia + Thiocysteine (R02408, EC 4.4.1.13). Catalysed by cysteine-S-conjugate beta-lyase: LV469_04400.
  L-Serine => Dehydroalanine. L-Serine <=> Dehydroalanine + H2O (R00590, EC 4.3.1.17). Catalysed by L-serine dehydratase: sdaAB (LV469_00685), sdaAA (LV469_00690).

Name of this pathway: Cysteine and methionine metabolism - Peptoniphilus sp. GNH
KEGG pathway amei00270
Class: Metabolism > Amino acid metabolism

Cysteine and methionine are sulfur-containing amino acids. Cysteine is synthesized from serine through different pathways in different organism groups. In bacteria and plants, cysteine is converted from serine (via acetylserine) by transfer of hydrogen sulfide. In animals, methionine-derived homocysteine is used as sulfur source and its condensation product with serine (cystathionine) is converted to cysteine. Cysteine is metabolized to pyruvate in multiple routes. Methionine is an essential amino acid, which animals cannot synthesize. In bacteria and plants, methionine is synthesized from aspartate. S-Adenosylmethionine (SAM), synthesized from methionine and ATP, is a methyl group donor in many important transfer reactions including DNA methylation for regulation of gene expression. SAM may also be used to regenerate methionine in the methionine salvage pathway.
